filtered-Reactions.tbl (DriesClose/Validation-PaRMMoSaHN): TCA cycle VII (acetate-producers)
Organism: an organism or community that the file does not name
22 reactions and 7 genes.

reaction | equation | compartment | EC | gene rule | PMID
rxn00799_c0: (S)-malate hydro-lyase (fumarate-forming) | L-Malate <-> H2O + Fumarate | cytosol | 4.2.1.2 | KMAKEL_05965 | -
rxn08527_c0: fumarate reductase | Fumarate + Menaquinol 8 -> Succinate + Menaquinone 8 | cytosol | 1.3.5.1 | KMAKEL_05355 or KMAKEL_05360 or KMAKEL_16890 | -
rxn09272_c0: fumarate reductase complex (i.e. FRD, involved in anaerobic respiration, repressed in aerobic respiration) | Succinate + Ubiquinone-8 -> Fumarate + Ubiquinol-8 | cytosol | 1.3.5.1 | KMAKEL_05355 or KMAKEL_05360 or KMAKEL_16890 | -
rxn08528_c0: fumarate reductase | Fumarate + 2-Demethylmenaquinol 8 -> Succinate + 2-Demethylmenaquinone 8 | cytosol | 1.3.5.1 | KMAKEL_05355 or KMAKEL_05360 or KMAKEL_16890 | -
rxn09417_c0: Succinic dehydrogenase | Succinate + Ubiquinone-6 -> Fumarate + Ubiquinol-6 | cytosol | 1.3.5.1 | KMAKEL_05355 or KMAKEL_05360 or KMAKEL_16890 | -
rxn13706_c0: succinate dehydrogenase (menaquinol 7:0 proton) | Fumarate [cytosol] + mql7 [extracellular space] <-> Succinate [cytosol] + Menaquinone 7 [extracellular space] | several | 1.3.5.1 | KMAKEL_05355 or KMAKEL_05360 or KMAKEL_16890 | -
rxn13707_c0: succinate dehydrogenase (methylmenaquinol 7: 0proton) | Fumarate [cytosol] + methymenaquinol 7 [extracellular space] -> Succinate [cytosol] + methylmenaquinone 7 [extracellular space] | several | 1.3.5.1 | KMAKEL_05355 or KMAKEL_05360 or KMAKEL_16890 | -
rxn00973_c0: citrate hydroxymutase | Citrate <-> Isocitrate | cytosol | 4.2.1.3, 4.2.1.4 | KMAKEL_08245 or KMAKEL_11535 | -
rxn00198_c0: Isocitrate:NADP+ oxidoreductase (decarboxylating) | NADP + Isocitrate -> CO2 + 2-Oxoglutarate + NADPH | cytosol | 1.1.1.42 | KMAKEL_16150 | -
rxn31312_c0: 2-oxoglutarate synthase | CO2 + H+ + Succinyl-CoA + 2 Reducedferredoxin <-> 2-Oxoglutarate + CoA + 2 Oxidizedferredoxin | cytosol | 1.2.7.3, 1.2.7.9 | - | -
rxn01387_c0: Isocitrate:NADP+ oxidoreductase (decarboxylating) | NADP + Isocitrate <-> H+ + NADPH + Oxalosuccinate | cytosol | 1.1.1.42 | KMAKEL_16150 | -
rxn00199_c0: oxalosuccinate carboxy-lyase (2-oxoglutarate-forming) | H+ + Oxalosuccinate -> CO2 + 2-Oxoglutarate | cytosol | 1.1.1.42 | KMAKEL_16150 | -
rxn15278_c0: Isocitrate:NADP+ oxidoreductase | NADP + D-threo-Isocitric acid <-> H+ + NADPH + Oxalosuccinate | cytosol | 1.1.1.42 | KMAKEL_16150 | -
rxn15279_c0: Isocitrate:NADP+ oxidoreductase | NADP + D-erythro-Isocitric acid <-> H+ + NADPH + Oxalosuccinate | cytosol | 1.1.1.42 | KMAKEL_16150 | -
rxn01388_c0: isocitrate hydro-lyase (cis-aconitate-forming) | Isocitrate <-> H2O + cis-Aconitate | cytosol | 4.2.1.3, 4.2.1.4 | KMAKEL_08245 or KMAKEL_11535 | -
rxn00974_c0: citrate hydro-lyase (cis-aconitate-forming) | Citrate <-> H2O + cis-Aconitate | cytosol | 4.2.1.3, 4.2.1.4 | KMAKEL_08245 or KMAKEL_11535 | -
rxn15280_c0: isocitrate hydro-lyase (cis-aconitate-forming) | D-threo-Isocitric acid <-> H2O + cis-Aconitate | cytosol | 4.2.1.3, 4.2.1.4 | KMAKEL_08245 or KMAKEL_11535 | -
rxn15281_c0: isocitrate hydro-lyase (cis-aconitate-forming) | D-erythro-Isocitric acid <-> H2O + cis-Aconitate | cytosol | 4.2.1.3, 4.2.1.4 | KMAKEL_08245 or KMAKEL_11535 | -
rxn15171_c0: citrate hydroxymutase | Citrate <-> D-threo-Isocitric acid | cytosol | 4.2.1.3, 4.2.1.4 | KMAKEL_08245 or KMAKEL_11535 | -
rxn15022_c0: Isocitrate:NADP+ oxidoreductase (decarboxylating) | NADP + D-threo-Isocitric acid -> CO2 + 2-Oxoglutarate + NADPH | cytosol | 1.1.1.42 | KMAKEL_16150 | -
rxn15172_c0: citrate hydroxymutase | Citrate <-> D-erythro-Isocitric acid | cytosol | 4.2.1.3, 4.2.1.4 | KMAKEL_08245 or KMAKEL_11535 | -
rxn15023_c0: Isocitrate:NADP+ oxidoreductase (decarboxylating) | NADP + D-erythro-Isocitric acid -> CO2 + 2-Oxoglutarate + NADPH | cytosol | 1.1.1.42 | KMAKEL_16150 | -

Genes: KMAKEL_16150, KMAKEL_05965, KMAKEL_08245, KMAKEL_11535, KMAKEL_05355, KMAKEL_05360, KMAKEL_16890